One subsystem of GCA_025147485.1 (dienerlab/2026_strain_course), a genome-scale metabolic model of an organism or community that the file does not name: 7 reactions and 2 genes.

- 2-Oxoglutarate + L-Aspartate ⇌ L-Glutamate + Oxaloacetate in the cytosol. L-Aspartate:2-oxoglutarate aminotransferase (EC 2.6.1.1, 2.6.1.57, 2.6.1.27), encoded by CP102263_1_2153 or CP102263_1_382. KEGG R00355; MetaNetX MNXR96079.
- 2-Oxoglutarate + L-Phenylalanine ⇌ L-Glutamate + Phenylpyruvate in the cytosol. L-Phenylalanine:2-oxoglutarate aminotransferase (EC 2.6.1.1, 2.6.1.57, 2.6.1.27), encoded by CP102263_1_2153 or CP102263_1_382. MetaNetX MNXR102631.
- 2-Oxoglutarate + L-Tyrosine ⇌ L-Glutamate + p-hydroxyphenylpyruvate in the cytosol. L-Tyrosine:2-oxoglutarate aminotransferase (EC 2.6.1.1, 2.6.1.57, 2.6.1.27), encoded by CP102263_1_2153 or CP102263_1_382. KEGG R00734; MetaNetX MNXR105000.
- 2-Oxoglutarate + L-Cysteine ⇌ L-Glutamate + Mercaptopyruvate in the cytosol. L-Cysteine:2-oxoglutarate aminotransferase (EC 2.6.1.1, 2.6.1.57, 2.6.1.27), encoded by CP102263_1_2153 or CP102263_1_382. KEGG R00895, R00896; MetaNetX MNXR96990.
- 2-Oxoglutarate + L-Cysteate ⇌ L-Glutamate + 3-Sulfopyruvate in the cytosol. L-Cysteate:2-oxoglutarate aminotransferase (EC 2.6.1.1, 2.6.1.57, 2.6.1.27), encoded by CP102263_1_2153 or CP102263_1_382. KEGG R02433; MetaNetX MNXR95161.
- 2-Oxoglutarate + 3-Sulfinoalanine ⇌ L-Glutamate + 3-Sulfinopyruvate in the cytosol. 3-Sulfino-L-alanine:2-oxoglutarate aminotransferase (EC 2.6.1.1, 2.6.1.57, 2.6.1.27), encoded by CP102263_1_2153 or CP102263_1_382. KEGG R02619; MetaNetX MNXR107620.
- 2-Oxoglutarate + (2S,4R)-2-amino-4-hydroxypentanedioate ⇌ L-Glutamate + (2R)-2-hydroxy-4-oxopentanedioate in the cytosol. L-erythro-4-Hydroxyglutamate:2-oxoglutarate aminotransferase (EC 2.6.1.1, 2.6.1.57, 2.6.1.27), encoded by CP102263_1_2153 or CP102263_1_382.

Subsystem: (R)-cysteate degradation